AGORA2 Staphylococcus aureus M1450: genome-scale metabolic model of Staphylococcus aureus M1450 (version 2.01)
AGORA2 reconstructs the metabolism of human-associated microbes: drafts from KBase/ModelSEED refined with the DEMETER pipeline (Heinken et al. 2023, PMID 36658342).

The model has 1392 reactions, 1159 metabolites and 831 genes. Metabolites by compartment: cytosol 999, extracellular space 160.

Subsystems (reactions, genes):
- Transport, extracellular: 184, 148
- Exchange/demand reaction: 177, 113
- Glycerophospholipid metabolism: 160, 22
- Fatty acid synthesis: 124, 11
- Cell wall biosynthesis: 74, 34
- Nucleotide interconversion: 67, 30
- Valine, leucine, and isoleucine metabolism: 33, 26
- Glycolysis/gluconeogenesis: 33, 33
- Ubiquinone and other terpenoid-quinone biosynthesis: 24, 12
- Arginine and proline metabolism: 24, 25
- Folate metabolism: 24, 18
- Pyrimidine synthesis: 23, 14
- Pyruvate metabolism: 22, 27
- Glycine, serine, alanine, and threonine metabolism: 22, 23
- Citric acid cycle: 21, 21
- Pentose phosphate pathway: 20, 19
- Methionine and cysteine metabolism: 19, 20
- Peptide metabolism: 18, 3
- Histidine metabolism: 17, 16
- Vitamin B2 metabolism: 14, 13
- Aminosugar metabolism: 13, 16
- Reactions with no subsystem: 13, 19
- Thiamine metabolism: 12, 9
- Vitamin B12 metabolism: 11, 3
- CoA synthesis: 11, 10
- Purine synthesis: 11, 12
- Phenylalanine metabolism: 11, 11
- Purine catabolism: 10, 9
- Heme synthesis: 10, 10
- Pyrimidine catabolism: 10, 4
- NAD metabolism: 10, 8
- Galactose metabolism: 9, 6
- Tryptophan metabolism: 9, 14
- Fatty acid oxidation: 9, 8
- Lysine metabolism: 8, 8
- Alanine and aspartate metabolism: 8, 8
- Terpenoid backbone biosynthesis: 8, 5
- Glutamate metabolism: 7, 10
- Glyoxylate and dicarboxylate metabolism: 7, 9
- Glutathione metabolism: 6, 4
- Urea cycle: 6, 7
- Cholesterol metabolism: 6, 5
- Fructose and mannose metabolism: 6, 6
- Propanoate metabolism: 5, 7
- Butanoate metabolism: 5, 6
- Squalene and cholesterol synthesis: 5, 5
- Starch and sucrose metabolism: 5, 3
- Unassigned: 5, 4
- Beta-alanine metabolism: 4, 3
- Drug metabolism: 4, 3
- Nucleotide salvage pathway: 4, 4
- Biotin metabolism: 4, 5
- Pentose and glucuronate interconversions: 3, 3
- Tetrahydrobiopterin metabolism: 3, 2
- Naphthalene degradation: 3, 1
- Inositol phosphate metabolism: 3, 1
- Tyrosine metabolism: 3, 4
- ROS detoxification: 3, 8
- Polycyclic aromatic hydrocarbon degradation: 2, 1
- Vitamin B6 metabolism: 2, 3
- Aminobenzoate degradation: 2, 2
- Methane metabolism: 2, 2
- Oxidative phosphorylation: 2, 5
- tRNA Charging: 2, 2
- Nitrogen metabolism: 2, 1
- Sulfur metabolism: 2, 4
- Benzoate degradation: 1, 1
- Miscellaneous: 1, 0
- Selenoamino acid metabolism: 1, 1
- Biosynthesis of siderophore group nonribosomal peptides: 1, 1
- Lipoate metabolism: 1, 2
- Others: 1, 1